AGORA2 Bifidobacterium breve HPH0326: Heme synthesis
Organism: Bifidobacterium breve HPH0326
6 reactions.

1. Ferrochelatase, Cytosol (FCLTc)
   Fe2+ + Protoporphyrin -> 2 proton + Protoheme  (cytosol)

2. glutamate-1-semialdehyde aminotransferase (G1SAT), EC 5.4.3.8
   L-Glutamate 1-semialdehyde <-> 5-Amino-4-oxopentanoate  (cytosol)

3. Porphobilinogen Synthase (PPBNGS), EC 4.2.1.24
   2 5-Amino-4-oxopentanoate -> 2 Water + proton + Porphobilinogen  (cytosol)

4. Hydroxymethylbilane Synthase (HMBS), EC 2.5.1.61, 4.3.1.8
   Water + 4 Porphobilinogen -> Hydroxymethylbilane + 4 Ammonium  (cytosol)

5. Uroporphyrinogen-Iii Synthase (UPP3S), EC 4.2.1.75
   Hydroxymethylbilane -> Water + Uroporphyrinogen III  (cytosol)

6. Uroporphyrinogen Decarboxylase (Uroporphyrinogen Iii) (UPPDC1), EC 4.1.1.37
   4 proton + Uroporphyrinogen III -> 4 Carbon dioxide + Coproporphyrinogen III  (cytosol)